One subsystem of AGORA2 Helicobacter pylori HLJHP271, a genome-scale metabolic model of Helicobacter pylori HLJHP271, version 2.01: 11 reactions and 10 genes.
Reactions are grouped by the subsystem they have in other AGORA2 strains.

reaction | equation | compartment | EC | gene rule | PMID
acyl-carrier protein synthase | apoprotein + CoA -> acyl carrier protein + H+ + adenosine 3,5-bismonophosphate(4-) | cytoplasm | 2.7.8.7 | B443_RS0100985 | -
3-methyl-2-oxobutanoate hydroxymethyltransferase | 3-methyl-2-oxobutanoate + H2O + 5,10-Methylenetetrahydrofolate -> 2-Dehydropantoate + 5,6,7,8-Tetrahydrofolate | cytoplasm | 2.1.2.11 | 1214222.3.593.peg | -
2 dehydropantoate 2 reductase | 2-Dehydropantoate + H+ + NADPH <-> NADP+ + (R)-Pantoate | cytoplasm | 1.1.1.169 | WP_025447890.1 or B443_RS0103290 | -
pantothenate synthase | beta-alanine + ATP + (R)-Pantoate -> AMP + H+ + (R)-Pantothenate + Diphosphate | cytoplasm | 6.3.2.1 | 1214222.3.1043.peg | -
Pantothenate Kinase | ATP + (R)-Pantothenate -> D-4-Phosphopantothenate + ADP + H+ | cytoplasm | 2.7.1.33 | 1214222.3.124_9.peg | -
Phosphopantothenate-Cysteine Ligase | D-4-Phosphopantothenate + ATP + L-cysteine -> N-((R)-4-Phosphopantothenoyl)-L-cysteine + AMP + H+ + Diphosphate | cytoplasm | 6.3.2.-, 6.3.2.5 | B443_RS0100795 | -
Phosphopantothenoylcysteine Decarboxylase | N-((R)-4-Phosphopantothenoyl)-L-cysteine + H+ -> CO2 + Pantetheine 4-phosphate | cytoplasm | 4.1.1.36 | 1214222.3.145.peg | -
Phosphopantetheine Adenylyltransferase (Ec 2.7.7.3) | ATP + H+ + Pantetheine 4-phosphate -> Dephospho-CoA + Diphosphate | cytoplasm | - | 1214222.3.1191_15.peg | -
Dephospho Coenzyme A Kinase | ATP + Dephospho-CoA -> ADP + CoA + H+ | cytoplasm | 2.7.1.24 | 1214222.3.155_12.peg | -
ATP:Pantothenate 4-Phosphotransferase | ATP + pantetheine <-> ADP + H+ + Pantetheine 4-phosphate | cytoplasm | 2.7.1.33 | 1214222.3.124_9.peg | -
(R)-4-Phosphopantothenate:L-Cysteine Ligase Ec:6.3.2.5 | D-4-Phosphopantothenate + CTP + L-cysteine -> N-((R)-4-Phosphopantothenoyl)-L-cysteine + CMP + H+ + Diphosphate | cytoplasm | 6.3.2.5 | 1214222.3.145.peg | -

Genes: B443_RS0100985, 1214222.3.155_12.peg, WP_025447890.1, B443_RS0103290, 1214222.3.593.peg, 1214222.3.1043.peg, 1214222.3.124_9.peg, 1214222.3.145.peg, B443_RS0100795, 1214222.3.1191_15.peg

Subsystem: CoA synthesis